Pathway: Chloroalkane and chloroalkene degradation - Lactiplantibacillus plantarum 16
KEGG pathway lpz00625
Organism: Lactiplantibacillus plantarum 16 (Prokaryotes > Bacteria > Bacilli > Lactiplantibacillus)
Genes are placed on KEGG's reference pathway by orthology. The organism may not use every step.
Class: Metabolism > Xenobiotics biodegradation and metabolism

Reactions:
- Chloroacetic acid => Glycolate. Chloroacetic acid + H2O <=> Glycolate + Hydrochloric acid (R05287, EC 3.8.1.2). Catalysed by 2-haloacid dehalogenase: Lp16_2235.
- trans-3-Chloro-2-propene-1-ol => trans-3-Chloroallyl aldehyde. trans-3-Chloro-2-propene-1-ol + NAD+ <=> trans-3-Chloroallyl aldehyde + NADH + H+ (R05233, EC 1.1.1.1). Catalysed by acetaldehyde dehydrogenase / alcohol dehydrogenase: Lp16_2819, Lp16_0292.
- cis-3-Chloro-2-propene-1-ol => cis-3-Chloroallyl aldehyde. cis-3-Chloro-2-propene-1-ol + NAD+ <=> cis-3-Chloroallyl aldehyde + NADH + H+ (R05234, EC 1.1.1.1). Catalysed by acetaldehyde dehydrogenase / alcohol dehydrogenase: Lp16_2819, Lp16_0292.
